One subsystem of Gut microbiome atlas model msp_0999, a genome-scale metabolic model of Collinsella stercoris (metagenomic species pangenome msp_0999): 7 reactions.
The model file names no subsystems; reactions are grouped by the subsystem or pathway that their identifiers have in BiGG, VMH, KEGG or MetaCyc, so a group may be only a fragment of its pathway.

reaction | equation | compartment | EC | gene rule | PMID
L-Fuculose-1-phosphate lactaldehyde-lyase | L-Fuculose1-phosphate <-> Glycerone-phosphate + L-Lactaldehyde | cytosol | 4.1.2.17 | - | -
L-Rhamnulose-1-phosphate lactaldehyde-lyase | L-Rhamnulose 1-phosphate <-> Glycerone-phosphate + L-Lactaldehyde | cytosol | 4.1.2.19 | - | -
Protein-N(pai)-phosphohistidine:sugar N(pai)-phosphotransferase | H+ + D-Mannose + Protein N-pros-phosphohistidine -> D-mannose-6-phosphate + Protein histidine | cytosol | 2.7.1.69 | - | -
D-Mannose 6-phosphate 1,6-phosphomutase | D-mannose-6-phosphate <-> D-Mannose1-phosphate | cytosol | 5.4.2.8 | - | -
Protein-N(pai)-phosphohistidine:sugar N(pai)-phosphotransferase | H+ + D-Fructose + Protein N-pros-phosphohistidine -> D-fructose-1-phosphate + Protein histidine | cytosol | 2.7.1.69 | - | -
ATP:D-fructose-1-phosphate 6-phosphotransferase | ATP + D-fructose-1-phosphate -> ADP + D-fructose-1,6-bisphosphate | cytosol | 2.7.1.56 | - | -
D-Fructose 1-phosphate D-glyceraldehyde-3-phosphate-lyase | D-fructose-1-phosphate -> Glycerone-phosphate + D-Glyceraldehyde | cytosol | 4.1.2.13 | - | -

Subsystem: Fructose and mannose metabolism